Butanoate metabolism - Arthrobacter sp. UKPF54-2
KEGG pathway artu00650
Organism: Arthrobacter sp. UKPF54-2 (Prokaryotes > Bacteria > Actinomycetota > Arthrobacter)
Genes are placed on KEGG's reference pathway by orthology. The organism may not use every step.
Only part of this genome's gene assignments is listed here.
Class: Metabolism > Carbohydrate metabolism

Reactions
Acetyl-CoA <=> Acetoacetyl-CoA. 2 Acetyl-CoA <=> CoA + Acetoacetyl-CoA (R00238, EC 2.3.1.9). Catalysed by acetyl-CoA C-acetyltransferase: E7Y32_03685.
Acetoacetate <=> (R)-3-Hydroxybutanoate. (R)-3-Hydroxybutanoate + NAD+ <=> Acetoacetate + NADH + H+ (R01361, EC 1.1.1.30). Catalysed by 3-hydroxybutyrate dehydrogenase: E7Y32_04070.
4-Aminobutanoate <=> Succinate semialdehyde. 4-Aminobutanoate + 2-Oxoglutarate <=> Succinate semialdehyde + L-Glutamate (R01648, EC 2.6.1.19). Catalysed by 4-aminobutyrate aminotransferase / (S)-3-amino-2-methylpropionate transaminase / 5-aminovalerate transaminase: gabT (E7Y32_08720).
Succinate <=> Fumarate. Quinone + Succinate <=> Hydroquinone + Fumarate (R02164, EC 1.3.5.1). Catalysed by succinate dehydrogenase iron-sulfur subunit: E7Y32_01225; succinate dehydrogenase cytochrome b subunit: sdhC (E7Y32_01210).
Pyruvate => (S)-2-Acetolactate. (S)-2-Acetolactate + CO2 <=> 2 Pyruvate (R00226, EC 2.2.1.6). Catalysed by acetolactate synthase I/II/III large subunit: E7Y32_01995; acetolactate synthase I/III small subunit: ilvN (E7Y32_11610).
Crotonoyl-CoA <=> (S)-3-Hydroxybutanoyl-CoA. (S)-3-Hydroxybutanoyl-CoA <=> Crotonoyl-CoA + H2O (R03026, EC 4.2.1.17). Catalysed by enoyl-CoA hydratase: E7Y32_03830.
(S)-3-Hydroxybutanoyl-CoA <=> Acetoacetyl-CoA. (S)-3-Hydroxybutanoyl-CoA + NADP+ <=> Acetoacetyl-CoA + NADPH + H+ (R01976, EC 1.1.1.157). Catalysed by 3-hydroxybutyryl-CoA dehydrogenase: E7Y32_08280.
